# Cardiolipin Biosynthesis CL(8:0/15:0/18:0/i-18:0) (SMP0231724)

Organism: Homo sapiens
Category: Metabolite Pathway / Metabolic

## Reactions among these elements
1. Dihydroxyacetone phosphate + NADH => Glycerol 3-phosphate + NAD; catalyst: Glycerol-3-phosphate dehydrogenase [NAD(+)], cytoplasmic (GPD1)
2. Octanoyl-CoA + Glycerol 3-phosphate => Coenzyme A + LysoPA(8:0/0:0); catalyst: Glycerol-3-phosphate acyltransferase (GPAM)
3. LysoPA(8:0/0:0) + Pentadecanoyl-CoA => Coenzyme A + PA(8:0/15:0); catalyst: 1-Acyl-sn-glycerol-3-phosphate acyltransferase epsilon

## Proteins
Glycerol-3-phosphate dehydrogenase [NAD(+)], cytoplasmic (GPD1, P21695); 1-Acyl-sn-glycerol-3-phosphate acyltransferase epsilon (AGPAT5, Q9NUQ2); Phosphatidate cytidylyltransferase 2 (CDS2, O95674); CDP-diacylglycerol--glycerol-3-phosphate 3-phosphatidyltransferase, mitochondrial (PGS1, Q32NB8); Phosphatidylglycerophosphatase and protein-tyrosine phosphatase 1 (PTPMT1, Q8WUK0); Cardiolipin synthase (CRLS1, Q9UJA2); Glycerol-3-phosphate acyltransferase

## Genes in the diagram
GPAM

## Metabolites
Coenzyme A; Cytidine monophosphate; Cytidine triphosphate; Dihydroxyacetone phosphate; Glycerol 3-phosphate; Hydrogen Ion; LysoPA(8:0/0:0); NAD; NADH; Octanoyl-CoA; PA(8:0/15:0); Pentadecanoyl-CoA; PG(16:0/16:0); Phosphate; Pyrophosphate; Water

## Summary
Cardiolipin (CL) is an important component of the inner mitochondrial membrane where it constitutes about 20% of the total lipid composition. It is essential for the optimal function of numerous enzymes that are involved in mitochondrial energy metabolism (Wikipedia). Cardiolipin biosynthesis occurs mainly in the mitochondria, but there also exists an alternative synthesis route for CDP-diacylglycerol that takes place in the endoplasmic reticulum. This second route may supplement this pathway. All membrane-localized enzymes are coloured dark green in the image. First, dihydroxyacetone phosphate (or glycerone phosphate) from glycolysis is used by the cytosolic enzyme glycerol-3-phosphate dehydrogenase [NAD(+)] to synthesize sn-glycerol 3-phosphate. Second, the mitochondrial outer membrane enzyme glycerol-3-phosphate acyltransferase esterifies an acyl-group to the sn-1 position of sn-glycerol 3-phosphate to form 1-acyl-sn-glycerol 3-phosphate (lysophosphatidic acid or LPA). Third, the enzyme 1-acyl-sn-glycerol-3-phosphate acyltransferase converts LPA into phosphatidic acid (PA or 1,2-diacyl-sn-glycerol 3-phosphate) by esterifying an acyl-group to the sn-2 position of the glycerol backbone. PA is then transferred to the inner mitochondrial membrane to continue cardiolipin synthesis. Fourth, magnesium-dependent phosphatidate cytidylyltransferase catalyzes the conversion of PA into CDP-diacylglycerol. Fifth, CDP-diacylglycerol--glycerol-3-phosphate 3-phosphatidyltransferase synthesizes phosphatidylglycerophosphate (PGP). Sixth, phosphatidylglycerophosphatase and protein-tyrosine phosphatase dephosphorylates PGP to form phosphatidylglycerol (PG). Last, cardiolipin synthase catalyzes the synthesis of cardiolipin by transferring a phosphatidyl group from a second CDP-diacylglycerol to PG. It requires a divalent metal cation cofactor.

## References
PMID 16678169, PMID 21173190, PMID 22409430, PMID 18238778, PMID 16460752, PMID 24549054, PMID 7772607, PMID 14702039, PMID 17974005